Model Exported from COBRA Toolbox (emilpaulitz/PCM): Lightreactions (part 27 of 45)
Organism: an organism or community that the file does not name
1506 reactions and 120 genes.

992. photosystem II (PSII_h_EXP_396), EC 1.10.3.9
   2 H2O, water [chloroplast] + 4 H+, proton [chloroplast] + 4 Photon [chloroplast] + 2 Plastoquinone-9 [chloroplast] + 0.00586738 prot_G00210 [chloroplast] + 0.00847227 prot_G00221 [chloroplast] + 0.0043989 prot_G00256 [chloroplast] + 0.00851752 prot_G00338 [chloroplast] + 0.00354605 prot_G00504 [chloroplast] + 0.00411388 prot_G00621 [chloroplast] + 0.00334461 prot_G00713 [chloroplast] + 0.0106049 prot_G00799 [chloroplast] + 0.00721216 prot_G01132 [chloroplast] + 0.00330264 prot_G01630 [chloroplast] + 0.0254697 prot_G01643 [chloroplast] + 0.0112498 prot_G01666 [chloroplast] + 0.0170967 prot_G01700 [chloroplast] + 0.0118793 prot_G01703 [chloroplast] + 0.0033811 prot_G01706 [chloroplast] + 0.00150243 prot_P56781 [chloroplast] + 0.0025454 prot_P56782 [chloroplast] + 0.00239724 prot_P56790 [chloroplast] + 0.00163125 prot_P60129 [chloroplast] + 0.00139477 prot_P61839 [chloroplast] + 0.00161446 prot_P62095 [chloroplast] + 0.00152104 prot_P62100 [chloroplast] + 0.00138054 prot_P62109 [chloroplast] + 0.00172321 prot_P62113 [chloroplast] -> O2, oxygen [chloroplast] + 4 H+, proton [thylakoidLumen] + 2 Plastoquinol-9 [chloroplast]
   Genes: ATIshikawa_CG10140 and ATIshikawa_CG10200 and ATIshikawa_CG10640 and ATIshikawa_CG11170 and ATIshikawa_CG11180 and ATIshikawa_CG11350 and ATIshikawa_1G15610 and ATIshikawa_1G42930 and ATIshikawa_1G60460 and ATIshikawa_1G71010 and ATIshikawa_2G14360 and ATIshikawa_2G29790 and ATIshikawa_3G30240 and ATIshikawa_3G46160 and ATIshikawa_4G28850 and AtCg00070 and AtCg00080 and AtCg00220 and AtCg00300 and AtCg00550 and AtCg00560 and AtCg00570 and AtCg00690 and AtCg00700

993. photosystem II (PSII_h_EXP_397), EC 1.10.3.9
   2 H2O, water [chloroplast] + 4 H+, proton [chloroplast] + 4 Photon [chloroplast] + 2 Plastoquinone-9 [chloroplast] + 0.00586738 prot_G00210 [chloroplast] + 0.00847227 prot_G00221 [chloroplast] + 0.0043989 prot_G00256 [chloroplast] + 0.00851752 prot_G00338 [chloroplast] + 0.00354605 prot_G00504 [chloroplast] + 0.00411388 prot_G00621 [chloroplast] + 0.00334461 prot_G00713 [chloroplast] + 0.0106049 prot_G00799 [chloroplast] + 0.00721216 prot_G01132 [chloroplast] + 0.0263364 prot_G01553 [chloroplast] + 0.0033811 prot_G01624 [chloroplast] + 0.00330264 prot_G01630 [chloroplast] + 0.0112498 prot_G01666 [chloroplast] + 0.0170967 prot_G01700 [chloroplast] + 0.0118793 prot_G01703 [chloroplast] + 0.00150243 prot_P56781 [chloroplast] + 0.0025454 prot_P56782 [chloroplast] + 0.00239724 prot_P56790 [chloroplast] + 0.00163125 prot_P60129 [chloroplast] + 0.00139477 prot_P61839 [chloroplast] + 0.00161446 prot_P62095 [chloroplast] + 0.00152104 prot_P62100 [chloroplast] + 0.00138054 prot_P62109 [chloroplast] + 0.00172321 prot_P62113 [chloroplast] -> O2, oxygen [chloroplast] + 4 H+, proton [thylakoidLumen] + 2 Plastoquinol-9 [chloroplast]
   Genes: ATIshikawa_CG10140 and ATIshikawa_CG10200 and ATIshikawa_CG10790 and ATIshikawa_CG11170 and ATIshikawa_CG11180 and ATIshikawa_CG11190 and ATIshikawa_1G15610 and ATIshikawa_1G42930 and ATIshikawa_1G60460 and ATIshikawa_1G71010 and ATIshikawa_2G14360 and ATIshikawa_2G29790 and ATIshikawa_3G30240 and ATIshikawa_3G46160 and ATIshikawa_4G28850 and AtCg00070 and AtCg00080 and AtCg00220 and AtCg00300 and AtCg00550 and AtCg00560 and AtCg00570 and AtCg00690 and AtCg00700

994. photosystem II (PSII_h_EXP_398), EC 1.10.3.9
   2 H2O, water [chloroplast] + 4 H+, proton [chloroplast] + 4 Photon [chloroplast] + 2 Plastoquinone-9 [chloroplast] + 0.00586738 prot_G00210 [chloroplast] + 0.00847227 prot_G00221 [chloroplast] + 0.0043989 prot_G00256 [chloroplast] + 0.00851752 prot_G00338 [chloroplast] + 0.00354605 prot_G00504 [chloroplast] + 0.00411388 prot_G00621 [chloroplast] + 0.00334461 prot_G00713 [chloroplast] + 0.0106049 prot_G00799 [chloroplast] + 0.00721216 prot_G01132 [chloroplast] + 0.0170967 prot_G01548 [chloroplast] + 0.0033811 prot_G01624 [chloroplast] + 0.00330264 prot_G01630 [chloroplast] + 0.0112498 prot_G01666 [chloroplast] + 0.0118793 prot_G01703 [chloroplast] + 0.0254697 prot_G01707 [chloroplast] + 0.00150243 prot_P56781 [chloroplast] + 0.0025454 prot_P56782 [chloroplast] + 0.00239724 prot_P56790 [chloroplast] + 0.00163125 prot_P60129 [chloroplast] + 0.00139477 prot_P61839 [chloroplast] + 0.00161446 prot_P62095 [chloroplast] + 0.00152104 prot_P62100 [chloroplast] + 0.00138054 prot_P62109 [chloroplast] + 0.00172321 prot_P62113 [chloroplast] -> O2, oxygen [chloroplast] + 4 H+, proton [thylakoidLumen] + 2 Plastoquinol-9 [chloroplast]
   Genes: ATIshikawa_CG10140 and ATIshikawa_CG10200 and ATIshikawa_CG10510 and ATIshikawa_CG11170 and ATIshikawa_CG11190 and ATIshikawa_CG11460 and ATIshikawa_1G15610 and ATIshikawa_1G42930 and ATIshikawa_1G60460 and ATIshikawa_1G71010 and ATIshikawa_2G14360 and ATIshikawa_2G29790 and ATIshikawa_3G30240 and ATIshikawa_3G46160 and ATIshikawa_4G28850 and AtCg00070 and AtCg00080 and AtCg00220 and AtCg00300 and AtCg00550 and AtCg00560 and AtCg00570 and AtCg00690 and AtCg00700

995. photosystem II (PSII_h_EXP_399), EC 1.10.3.9
   2 H2O, water [chloroplast] + 4 H+, proton [chloroplast] + 4 Photon [chloroplast] + 2 Plastoquinone-9 [chloroplast] + 0.00586738 prot_G00210 [chloroplast] + 0.00847227 prot_G00221 [chloroplast] + 0.0043989 prot_G00256 [chloroplast] + 0.00851752 prot_G00338 [chloroplast] + 0.00354605 prot_G00504 [chloroplast] + 0.00411388 prot_G00621 [chloroplast] + 0.00334461 prot_G00713 [chloroplast] + 0.0106049 prot_G00799 [chloroplast] + 0.00721216 prot_G01132 [chloroplast] + 0.0033811 prot_G01571 [chloroplast] + 0.00330264 prot_G01630 [chloroplast] + 0.0112498 prot_G01666 [chloroplast] + 0.0170967 prot_G01700 [chloroplast] + 0.0118793 prot_G01703 [chloroplast] + 0.0254697 prot_G01707 [chloroplast] + 0.00150243 prot_P56781 [chloroplast] + 0.0025454 prot_P56782 [chloroplast] + 0.00239724 prot_P56790 [chloroplast] + 0.00163125 prot_P60129 [chloroplast] + 0.00139477 prot_P61839 [chloroplast] + 0.00161446 prot_P62095 [chloroplast] + 0.00152104 prot_P62100 [chloroplast] + 0.00138054 prot_P62109 [chloroplast] + 0.00172321 prot_P62113 [chloroplast] -> O2, oxygen [chloroplast] + 4 H+, proton [thylakoidLumen] + 2 Plastoquinol-9 [chloroplast]
   Genes: ATIshikawa_CG10140 and ATIshikawa_CG10200 and ATIshikawa_CG10510 and ATIshikawa_CG11170 and ATIshikawa_CG11180 and ATIshikawa_CG11470 and ATIshikawa_1G15610 and ATIshikawa_1G42930 and ATIshikawa_1G60460 and ATIshikawa_1G71010 and ATIshikawa_2G14360 and ATIshikawa_2G29790 and ATIshikawa_3G30240 and ATIshikawa_3G46160 and ATIshikawa_4G28850 and AtCg00070 and AtCg00080 and AtCg00220 and AtCg00300 and AtCg00550 and AtCg00560 and AtCg00570 and AtCg00690 and AtCg00700

996. photosystem II (PSII_h_EXP_4), EC 1.10.3.9
   2 H2O, water [chloroplast] + 4 H+, proton [chloroplast] + 4 Photon [chloroplast] + 2 Plastoquinone-9 [chloroplast] + 0.00586738 prot_G00210 [chloroplast] + 0.00847227 prot_G00221 [chloroplast] + 0.0043989 prot_G00256 [chloroplast] + 0.00851752 prot_G00338 [chloroplast] + 0.00354605 prot_G00504 [chloroplast] + 0.00411388 prot_G00621 [chloroplast] + 0.00334461 prot_G00713 [chloroplast] + 0.00721216 prot_G01132 [chloroplast] + 0.0106338 prot_G01526 [chloroplast] + 0.0170967 prot_G01548 [chloroplast] + 0.0033811 prot_G01571 [chloroplast] + 0.0118793 prot_G01573 [chloroplast] + 0.00330264 prot_G01630 [chloroplast] + 0.0254697 prot_G01643 [chloroplast] + 0.0112498 prot_G01666 [chloroplast] + 0.00150243 prot_P56781 [chloroplast] + 0.0025454 prot_P56782 [chloroplast] + 0.00239724 prot_P56790 [chloroplast] + 0.00163125 prot_P60129 [chloroplast] + 0.00139477 prot_P61839 [chloroplast] + 0.00161446 prot_P62095 [chloroplast] + 0.00152104 prot_P62100 [chloroplast] + 0.00138054 prot_P62109 [chloroplast] + 0.00172321 prot_P62113 [chloroplast] -> O2, oxygen [chloroplast] + 4 H+, proton [thylakoidLumen] + 2 Plastoquinol-9 [chloroplast]
   Genes: ATIshikawa_CG10200 and ATIshikawa_CG10250 and ATIshikawa_CG10640 and ATIshikawa_CG11170 and ATIshikawa_CG11460 and ATIshikawa_CG11470 and ATIshikawa_1G15610 and ATIshikawa_1G42930 and ATIshikawa_1G60460 and ATIshikawa_1G71010 and ATIshikawa_2G14360 and ATIshikawa_2G29790 and ATIshikawa_3G30240 and ATIshikawa_4G28850 and ATIshikawa_5G64990 and AtCg00070 and AtCg00080 and AtCg00220 and AtCg00300 and AtCg00550 and AtCg00560 and AtCg00570 and AtCg00690 and AtCg00700

997. photosystem II (PSII_h_EXP_40), EC 1.10.3.9
   2 H2O, water [chloroplast] + 4 H+, proton [chloroplast] + 4 Photon [chloroplast] + 2 Plastoquinone-9 [chloroplast] + 0.00586738 prot_G00210 [chloroplast] + 0.00847227 prot_G00221 [chloroplast] + 0.0043989 prot_G00256 [chloroplast] + 0.00851752 prot_G00338 [chloroplast] + 0.00354605 prot_G00504 [chloroplast] + 0.00411388 prot_G00621 [chloroplast] + 0.00334461 prot_G00713 [chloroplast] + 0.00721216 prot_G01132 [chloroplast] + 0.0106338 prot_G01526 [chloroplast] + 0.0170967 prot_G01548 [chloroplast] + 0.00330264 prot_G01630 [chloroplast] + 0.0112498 prot_G01666 [chloroplast] + 0.0118793 prot_G01703 [chloroplast] + 0.0033811 prot_G01706 [chloroplast] + 0.0254697 prot_G01707 [chloroplast] + 0.00150243 prot_P56781 [chloroplast] + 0.0025454 prot_P56782 [chloroplast] + 0.00239724 prot_P56790 [chloroplast] + 0.00163125 prot_P60129 [chloroplast] + 0.00139477 prot_P61839 [chloroplast] + 0.00161446 prot_P62095 [chloroplast] + 0.00152104 prot_P62100 [chloroplast] + 0.00138054 prot_P62109 [chloroplast] + 0.00172321 prot_P62113 [chloroplast] -> O2, oxygen [chloroplast] + 4 H+, proton [thylakoidLumen] + 2 Plastoquinol-9 [chloroplast]
   Genes: ATIshikawa_CG10140 and ATIshikawa_CG10200 and ATIshikawa_CG10510 and ATIshikawa_CG11170 and ATIshikawa_CG11350 and ATIshikawa_CG11460 and ATIshikawa_1G15610 and ATIshikawa_1G42930 and ATIshikawa_1G60460 and ATIshikawa_1G71010 and ATIshikawa_2G14360 and ATIshikawa_2G29790 and ATIshikawa_3G30240 and ATIshikawa_4G28850 and ATIshikawa_5G64990 and AtCg00070 and AtCg00080 and AtCg00220 and AtCg00300 and AtCg00550 and AtCg00560 and AtCg00570 and AtCg00690 and AtCg00700

998. photosystem II (PSII_h_EXP_400), EC 1.10.3.9
   2 H2O, water [chloroplast] + 4 H+, proton [chloroplast] + 4 Photon [chloroplast] + 2 Plastoquinone-9 [chloroplast] + 0.00586738 prot_G00210 [chloroplast] + 0.00847227 prot_G00221 [chloroplast] + 0.0043989 prot_G00256 [chloroplast] + 0.00851752 prot_G00338 [chloroplast] + 0.00354605 prot_G00504 [chloroplast] + 0.00411388 prot_G00621 [chloroplast] + 0.00334461 prot_G00713 [chloroplast] + 0.0106049 prot_G00799 [chloroplast] + 0.00721216 prot_G01132 [chloroplast] + 0.0170967 prot_G01548 [chloroplast] + 0.0118793 prot_G01577 [chloroplast] + 0.0033811 prot_G01624 [chloroplast] + 0.00330264 prot_G01630 [chloroplast] + 0.0254697 prot_G01643 [chloroplast] + 0.0112498 prot_G01666 [chloroplast] + 0.00150243 prot_P56781 [chloroplast] + 0.0025454 prot_P56782 [chloroplast] + 0.00239724 prot_P56790 [chloroplast] + 0.00163125 prot_P60129 [chloroplast] + 0.00139477 prot_P61839 [chloroplast] + 0.00161446 prot_P62095 [chloroplast] + 0.00152104 prot_P62100 [chloroplast] + 0.00138054 prot_P62109 [chloroplast] + 0.00172321 prot_P62113 [chloroplast] -> O2, oxygen [chloroplast] + 4 H+, proton [thylakoidLumen] + 2 Plastoquinol-9 [chloroplast]
   Genes: ATIshikawa_CG10010 and ATIshikawa_CG10200 and ATIshikawa_CG10640 and ATIshikawa_CG11170 and ATIshikawa_CG11190 and ATIshikawa_CG11460 and ATIshikawa_1G15610 and ATIshikawa_1G42930 and ATIshikawa_1G60460 and ATIshikawa_1G71010 and ATIshikawa_2G14360 and ATIshikawa_2G29790 and ATIshikawa_3G30240 and ATIshikawa_3G46160 and ATIshikawa_4G28850 and AtCg00070 and AtCg00080 and AtCg00220 and AtCg00300 and AtCg00550 and AtCg00560 and AtCg00570 and AtCg00690 and AtCg00700

999. photosystem II (PSII_h_EXP_401), EC 1.10.3.9
   2 H2O, water [chloroplast] + 4 H+, proton [chloroplast] + 4 Photon [chloroplast] + 2 Plastoquinone-9 [chloroplast] + 0.00586738 prot_G00210 [chloroplast] + 0.00847227 prot_G00221 [chloroplast] + 0.0043989 prot_G00256 [chloroplast] + 0.00851752 prot_G00338 [chloroplast] + 0.00354605 prot_G00504 [chloroplast] + 0.00411388 prot_G00621 [chloroplast] + 0.00334461 prot_G00713 [chloroplast] + 0.0106049 prot_G00799 [chloroplast] + 0.00721216 prot_G01132 [chloroplast] + 0.0033811 prot_G01571 [chloroplast] + 0.0118793 prot_G01577 [chloroplast] + 0.00330264 prot_G01630 [chloroplast] + 0.0254697 prot_G01643 [chloroplast] + 0.0112498 prot_G01666 [chloroplast] + 0.0170967 prot_G01700 [chloroplast] + 0.00150243 prot_P56781 [chloroplast] + 0.0025454 prot_P56782 [chloroplast] + 0.00239724 prot_P56790 [chloroplast] + 0.00163125 prot_P60129 [chloroplast] + 0.00139477 prot_P61839 [chloroplast] + 0.00161446 prot_P62095 [chloroplast] + 0.00152104 prot_P62100 [chloroplast] + 0.00138054 prot_P62109 [chloroplast] + 0.00172321 prot_P62113 [chloroplast] -> O2, oxygen [chloroplast] + 4 H+, proton [thylakoidLumen] + 2 Plastoquinol-9 [chloroplast]
   Genes: ATIshikawa_CG10010 and ATIshikawa_CG10200 and ATIshikawa_CG10640 and ATIshikawa_CG11170 and ATIshikawa_CG11180 and ATIshikawa_CG11470 and ATIshikawa_1G15610 and ATIshikawa_1G42930 and ATIshikawa_1G60460 and ATIshikawa_1G71010 and ATIshikawa_2G14360 and ATIshikawa_2G29790 and ATIshikawa_3G30240 and ATIshikawa_3G46160 and ATIshikawa_4G28850 and AtCg00070 and AtCg00080 and AtCg00220 and AtCg00300 and AtCg00550 and AtCg00560 and AtCg00570 and AtCg00690 and AtCg00700

1000. photosystem II (PSII_h_EXP_402), EC 1.10.3.9
   2 H2O, water [chloroplast] + 4 H+, proton [chloroplast] + 4 Photon [chloroplast] + 2 Plastoquinone-9 [chloroplast] + 0.00586738 prot_G00210 [chloroplast] + 0.00847227 prot_G00221 [chloroplast] + 0.0043989 prot_G00256 [chloroplast] + 0.00851752 prot_G00338 [chloroplast] + 0.00354605 prot_G00504 [chloroplast] + 0.00411388 prot_G00621 [chloroplast] + 0.00334461 prot_G00713 [chloroplast] + 0.0106049 prot_G00799 [chloroplast] + 0.00721216 prot_G01132 [chloroplast] + 0.0118793 prot_G01573 [chloroplast] + 0.0033811 prot_G01624 [chloroplast] + 0.00330264 prot_G01630 [chloroplast] + 0.0170967 prot_G01661 [chloroplast] + 0.0112498 prot_G01666 [chloroplast] + 0.0254697 prot_G01707 [chloroplast] + 0.00150243 prot_P56781 [chloroplast] + 0.0025454 prot_P56782 [chloroplast] + 0.00239724 prot_P56790 [chloroplast] + 0.00163125 prot_P60129 [chloroplast] + 0.00139477 prot_P61839 [chloroplast] + 0.00161446 prot_P62095 [chloroplast] + 0.00152104 prot_P62100 [chloroplast] + 0.00138054 prot_P62109 [chloroplast] + 0.00172321 prot_P62113 [chloroplast] -> O2, oxygen [chloroplast] + 4 H+, proton [thylakoidLumen] + 2 Plastoquinol-9 [chloroplast]
   Genes: ATIshikawa_CG10200 and ATIshikawa_CG10250 and ATIshikawa_CG10510 and ATIshikawa_CG11170 and ATIshikawa_CG11190 and ATIshikawa_CG11340 and ATIshikawa_1G15610 and ATIshikawa_1G42930 and ATIshikawa_1G60460 and ATIshikawa_1G71010 and ATIshikawa_2G14360 and ATIshikawa_2G29790 and ATIshikawa_3G30240 and ATIshikawa_3G46160 and ATIshikawa_4G28850 and AtCg00070 and AtCg00080 and AtCg00220 and AtCg00300 and AtCg00550 and AtCg00560 and AtCg00570 and AtCg00690 and AtCg00700

1001. photosystem II (PSII_h_EXP_403), EC 1.10.3.9
   2 H2O, water [chloroplast] + 4 H+, proton [chloroplast] + 4 Photon [chloroplast] + 2 Plastoquinone-9 [chloroplast] + 0.00586738 prot_G00210 [chloroplast] + 0.00847227 prot_G00221 [chloroplast] + 0.0043989 prot_G00256 [chloroplast] + 0.00851752 prot_G00338 [chloroplast] + 0.00354605 prot_G00504 [chloroplast] + 0.00411388 prot_G00621 [chloroplast] + 0.00334461 prot_G00713 [chloroplast] + 0.0106049 prot_G00799 [chloroplast] + 0.00721216 prot_G01132 [chloroplast] + 0.0118793 prot_G01573 [chloroplast] + 0.00330264 prot_G01630 [chloroplast] + 0.0112498 prot_G01666 [chloroplast] + 0.0170967 prot_G01700 [chloroplast] + 0.0033811 prot_G01706 [chloroplast] + 0.0254697 prot_G01707 [chloroplast] + 0.00150243 prot_P56781 [chloroplast] + 0.0025454 prot_P56782 [chloroplast] + 0.00239724 prot_P56790 [chloroplast] + 0.00163125 prot_P60129 [chloroplast] + 0.00139477 prot_P61839 [chloroplast] + 0.00161446 prot_P62095 [chloroplast] + 0.00152104 prot_P62100 [chloroplast] + 0.00138054 prot_P62109 [chloroplast] + 0.00172321 prot_P62113 [chloroplast] -> O2, oxygen [chloroplast] + 4 H+, proton [thylakoidLumen] + 2 Plastoquinol-9 [chloroplast]
   Genes: ATIshikawa_CG10200 and ATIshikawa_CG10250 and ATIshikawa_CG10510 and ATIshikawa_CG11170 and ATIshikawa_CG11180 and ATIshikawa_CG11350 and ATIshikawa_1G15610 and ATIshikawa_1G42930 and ATIshikawa_1G60460 and ATIshikawa_1G71010 and ATIshikawa_2G14360 and ATIshikawa_2G29790 and ATIshikawa_3G30240 and ATIshikawa_3G46160 and ATIshikawa_4G28850 and AtCg00070 and AtCg00080 and AtCg00220 and AtCg00300 and AtCg00550 and AtCg00560 and AtCg00570 and AtCg00690 and AtCg00700

1002. photosystem II (PSII_h_EXP_404), EC 1.10.3.9
   2 H2O, water [chloroplast] + 4 H+, proton [chloroplast] + 4 Photon [chloroplast] + 2 Plastoquinone-9 [chloroplast] + 0.00586738 prot_G00210 [chloroplast] + 0.00847227 prot_G00221 [chloroplast] + 0.0043989 prot_G00256 [chloroplast] + 0.00851752 prot_G00338 [chloroplast] + 0.00354605 prot_G00504 [chloroplast] + 0.00411388 prot_G00621 [chloroplast] + 0.00334461 prot_G00713 [chloroplast] + 0.0106049 prot_G00799 [chloroplast] + 0.00721216 prot_G01132 [chloroplast] + 0.0170967 prot_G01548 [chloroplast] + 0.0033811 prot_G01571 [chloroplast] + 0.0109669 prot_G01615 [chloroplast] + 0.00330264 prot_G01630 [chloroplast] + 0.0112498 prot_G01666 [chloroplast] + 0.0118793 prot_G01703 [chloroplast] + 0.00150243 prot_P56781 [chloroplast] + 0.0025454 prot_P56782 [chloroplast] + 0.00239724 prot_P56790 [chloroplast] + 0.00163125 prot_P60129 [chloroplast] + 0.00139477 prot_P61839 [chloroplast] + 0.00161446 prot_P62095 [chloroplast] + 0.00152104 prot_P62100 [chloroplast] + 0.00138054 prot_P62109 [chloroplast] + 0.00172321 prot_P62113 [chloroplast] -> O2, oxygen [chloroplast] + 4 H+, proton [thylakoidLumen] + 2 Plastoquinol-9 [chloroplast]
   Genes: ATIshikawa_CG10140 and ATIshikawa_CG10200 and ATIshikawa_CG10210 and ATIshikawa_CG11170 and ATIshikawa_CG11460 and ATIshikawa_CG11470 and ATIshikawa_1G15610 and ATIshikawa_1G42930 and ATIshikawa_1G60460 and ATIshikawa_1G71010 and ATIshikawa_2G14360 and ATIshikawa_2G29790 and ATIshikawa_3G30240 and ATIshikawa_3G46160 and ATIshikawa_4G28850 and AtCg00070 and AtCg00080 and AtCg00220 and AtCg00300 and AtCg00550 and AtCg00560 and AtCg00570 and AtCg00690 and AtCg00700

1003. photosystem II (PSII_h_EXP_405), EC 1.10.3.9
   2 H2O, water [chloroplast] + 4 H+, proton [chloroplast] + 4 Photon [chloroplast] + 2 Plastoquinone-9 [chloroplast] + 0.00586738 prot_G00210 [chloroplast] + 0.00847227 prot_G00221 [chloroplast] + 0.0043989 prot_G00256 [chloroplast] + 0.00851752 prot_G00338 [chloroplast] + 0.00354605 prot_G00504 [chloroplast] + 0.00411388 prot_G00621 [chloroplast] + 0.00334461 prot_G00713 [chloroplast] + 0.0106049 prot_G00799 [chloroplast] + 0.00721216 prot_G01132 [chloroplast] + 0.0170967 prot_G01548 [chloroplast] + 0.0118793 prot_G01573 [chloroplast] + 0.0109669 prot_G01615 [chloroplast] + 0.00330264 prot_G01630 [chloroplast] + 0.0112498 prot_G01666 [chloroplast] + 0.0033811 prot_G01706 [chloroplast] + 0.00150243 prot_P56781 [chloroplast] + 0.0025454 prot_P56782 [chloroplast] + 0.00239724 prot_P56790 [chloroplast] + 0.00163125 prot_P60129 [chloroplast] + 0.00139477 prot_P61839 [chloroplast] + 0.00161446 prot_P62095 [chloroplast] + 0.00152104 prot_P62100 [chloroplast] + 0.00138054 prot_P62109 [chloroplast] + 0.00172321 prot_P62113 [chloroplast] -> O2, oxygen [chloroplast] + 4 H+, proton [thylakoidLumen] + 2 Plastoquinol-9 [chloroplast]
   Genes: ATIshikawa_CG10200 and ATIshikawa_CG10210 and ATIshikawa_CG10250 and ATIshikawa_CG11170 and ATIshikawa_CG11350 and ATIshikawa_CG11460 and ATIshikawa_1G15610 and ATIshikawa_1G42930 and ATIshikawa_1G60460 and ATIshikawa_1G71010 and ATIshikawa_2G14360 and ATIshikawa_2G29790 and ATIshikawa_3G30240 and ATIshikawa_3G46160 and ATIshikawa_4G28850 and AtCg00070 and AtCg00080 and AtCg00220 and AtCg00300 and AtCg00550 and AtCg00560 and AtCg00570 and AtCg00690 and AtCg00700

1004. photosystem II (PSII_h_EXP_406), EC 1.10.3.9
   2 H2O, water [chloroplast] + 4 H+, proton [chloroplast] + 4 Photon [chloroplast] + 2 Plastoquinone-9 [chloroplast] + 0.00586738 prot_G00210 [chloroplast] + 0.00847227 prot_G00221 [chloroplast] + 0.0043989 prot_G00256 [chloroplast] + 0.00851752 prot_G00338 [chloroplast] + 0.00354605 prot_G00504 [chloroplast] + 0.00411388 prot_G00621 [chloroplast] + 0.00334461 prot_G00713 [chloroplast] + 0.0106049 prot_G00799 [chloroplast] + 0.00721216 prot_G01132 [chloroplast] + 0.0033811 prot_G01571 [chloroplast] + 0.0118793 prot_G01573 [chloroplast] + 0.0109669 prot_G01615 [chloroplast] + 0.00330264 prot_G01630 [chloroplast] + 0.0170967 prot_G01661 [chloroplast] + 0.0112498 prot_G01666 [chloroplast] + 0.00150243 prot_P56781 [chloroplast] + 0.0025454 prot_P56782 [chloroplast] + 0.00239724 prot_P56790 [chloroplast] + 0.00163125 prot_P60129 [chloroplast] + 0.00139477 prot_P61839 [chloroplast] + 0.00161446 prot_P62095 [chloroplast] + 0.00152104 prot_P62100 [chloroplast] + 0.00138054 prot_P62109 [chloroplast] + 0.00172321 prot_P62113 [chloroplast] -> O2, oxygen [chloroplast] + 4 H+, proton [thylakoidLumen] + 2 Plastoquinol-9 [chloroplast]
   Genes: ATIshikawa_CG10200 and ATIshikawa_CG10210 and ATIshikawa_CG10250 and ATIshikawa_CG11170 and ATIshikawa_CG11340 and ATIshikawa_CG11470 and ATIshikawa_1G15610 and ATIshikawa_1G42930 and ATIshikawa_1G60460 and ATIshikawa_1G71010 and ATIshikawa_2G14360 and ATIshikawa_2G29790 and ATIshikawa_3G30240 and ATIshikawa_3G46160 and ATIshikawa_4G28850 and AtCg00070 and AtCg00080 and AtCg00220 and AtCg00300 and AtCg00550 and AtCg00560 and AtCg00570 and AtCg00690 and AtCg00700

1005. photosystem II (PSII_h_EXP_407), EC 1.10.3.9
   2 H2O, water [chloroplast] + 4 H+, proton [chloroplast] + 4 Photon [chloroplast] + 2 Plastoquinone-9 [chloroplast] + 0.00586738 prot_G00210 [chloroplast] + 0.00847227 prot_G00221 [chloroplast] + 0.0043989 prot_G00256 [chloroplast] + 0.00851752 prot_G00338 [chloroplast] + 0.00354605 prot_G00504 [chloroplast] + 0.00411388 prot_G00621 [chloroplast] + 0.00334461 prot_G00713 [chloroplast] + 0.0106049 prot_G00799 [chloroplast] + 0.00721216 prot_G01132 [chloroplast] + 0.00330264 prot_G01630 [chloroplast] + 0.0254391 prot_G01638 [chloroplast] + 0.0170967 prot_G01661 [chloroplast] + 0.0112498 prot_G01666 [chloroplast] + 0.0118793 prot_G01703 [chloroplast] + 0.0033811 prot_G01706 [chloroplast] + 0.00150243 prot_P56781 [chloroplast] + 0.0025454 prot_P56782 [chloroplast] + 0.00239724 prot_P56790 [chloroplast] + 0.00163125 prot_P60129 [chloroplast] + 0.00139477 prot_P61839 [chloroplast] + 0.00161446 prot_P62095 [chloroplast] + 0.00152104 prot_P62100 [chloroplast] + 0.00138054 prot_P62109 [chloroplast] + 0.00172321 prot_P62113 [chloroplast] -> O2, oxygen [chloroplast] + 4 H+, proton [thylakoidLumen] + 2 Plastoquinol-9 [chloroplast]
   Genes: ATIshikawa_CG10140 and ATIshikawa_CG10200 and ATIshikawa_CG10440 and ATIshikawa_CG11170 and ATIshikawa_CG11340 and ATIshikawa_CG11350 and ATIshikawa_1G15610 and ATIshikawa_1G42930 and ATIshikawa_1G60460 and ATIshikawa_1G71010 and ATIshikawa_2G14360 and ATIshikawa_2G29790 and ATIshikawa_3G30240 and ATIshikawa_3G46160 and ATIshikawa_4G28850 and AtCg00070 and AtCg00080 and AtCg00220 and AtCg00300 and AtCg00550 and AtCg00560 and AtCg00570 and AtCg00690 and AtCg00700

1006. photosystem II (PSII_h_EXP_408), EC 1.10.3.9
   2 H2O, water [chloroplast] + 4 H+, proton [chloroplast] + 4 Photon [chloroplast] + 2 Plastoquinone-9 [chloroplast] + 0.00586738 prot_G00210 [chloroplast] + 0.00847227 prot_G00221 [chloroplast] + 0.0043989 prot_G00256 [chloroplast] + 0.00851752 prot_G00338 [chloroplast] + 0.00354605 prot_G00504 [chloroplast] + 0.00411388 prot_G00621 [chloroplast] + 0.00334461 prot_G00713 [chloroplast] + 0.0106049 prot_G00799 [chloroplast] + 0.00721216 prot_G01132 [chloroplast] + 0.0118793 prot_G01573 [chloroplast] + 0.0033811 prot_G01624 [chloroplast] + 0.00330264 prot_G01630 [chloroplast] + 0.0254697 prot_G01643 [chloroplast] + 0.0112498 prot_G01666 [chloroplast] + 0.0170967 prot_G01700 [chloroplast] + 0.00150243 prot_P56781 [chloroplast] + 0.0025454 prot_P56782 [chloroplast] + 0.00239724 prot_P56790 [chloroplast] + 0.00163125 prot_P60129 [chloroplast] + 0.00139477 prot_P61839 [chloroplast] + 0.00161446 prot_P62095 [chloroplast] + 0.00152104 prot_P62100 [chloroplast] + 0.00138054 prot_P62109 [chloroplast] + 0.00172321 prot_P62113 [chloroplast] -> O2, oxygen [chloroplast] + 4 H+, proton [thylakoidLumen] + 2 Plastoquinol-9 [chloroplast]
   Genes: ATIshikawa_CG10200 and ATIshikawa_CG10250 and ATIshikawa_CG10640 and ATIshikawa_CG11170 and ATIshikawa_CG11180 and ATIshikawa_CG11190 and ATIshikawa_1G15610 and ATIshikawa_1G42930 and ATIshikawa_1G60460 and ATIshikawa_1G71010 and ATIshikawa_2G14360 and ATIshikawa_2G29790 and ATIshikawa_3G30240 and ATIshikawa_3G46160 and ATIshikawa_4G28850 and AtCg00070 and AtCg00080 and AtCg00220 and AtCg00300 and AtCg00550 and AtCg00560 and AtCg00570 and AtCg00690 and AtCg00700

1007. photosystem II (PSII_h_EXP_409), EC 1.10.3.9
   2 H2O, water [chloroplast] + 4 H+, proton [chloroplast] + 4 Photon [chloroplast] + 2 Plastoquinone-9 [chloroplast] + 0.00586738 prot_G00210 [chloroplast] + 0.00847227 prot_G00221 [chloroplast] + 0.0043989 prot_G00256 [chloroplast] + 0.00851752 prot_G00338 [chloroplast] + 0.00354605 prot_G00504 [chloroplast] + 0.00411388 prot_G00621 [chloroplast] + 0.00334461 prot_G00713 [chloroplast] + 0.0106049 prot_G00799 [chloroplast] + 0.00721216 prot_G01132 [chloroplast] + 0.0170967 prot_G01548 [chloroplast] + 0.0118793 prot_G01577 [chloroplast] + 0.00330264 prot_G01630 [chloroplast] + 0.0254391 prot_G01638 [chloroplast] + 0.0112498 prot_G01666 [chloroplast] + 0.0033811 prot_G01706 [chloroplast] + 0.00150243 prot_P56781 [chloroplast] + 0.0025454 prot_P56782 [chloroplast] + 0.00239724 prot_P56790 [chloroplast] + 0.00163125 prot_P60129 [chloroplast] + 0.00139477 prot_P61839 [chloroplast] + 0.00161446 prot_P62095 [chloroplast] + 0.00152104 prot_P62100 [chloroplast] + 0.00138054 prot_P62109 [chloroplast] + 0.00172321 prot_P62113 [chloroplast] -> O2, oxygen [chloroplast] + 4 H+, proton [thylakoidLumen] + 2 Plastoquinol-9 [chloroplast]
   Genes: ATIshikawa_CG10010 and ATIshikawa_CG10200 and ATIshikawa_CG10440 and ATIshikawa_CG11170 and ATIshikawa_CG11350 and ATIshikawa_CG11460 and ATIshikawa_1G15610 and ATIshikawa_1G42930 and ATIshikawa_1G60460 and ATIshikawa_1G71010 and ATIshikawa_2G14360 and ATIshikawa_2G29790 and ATIshikawa_3G30240 and ATIshikawa_3G46160 and ATIshikawa_4G28850 and AtCg00070 and AtCg00080 and AtCg00220 and AtCg00300 and AtCg00550 and AtCg00560 and AtCg00570 and AtCg00690 and AtCg00700

1008. photosystem II (PSII_h_EXP_41), EC 1.10.3.9
   2 H2O, water [chloroplast] + 4 H+, proton [chloroplast] + 4 Photon [chloroplast] + 2 Plastoquinone-9 [chloroplast] + 0.00586738 prot_G00210 [chloroplast] + 0.00847227 prot_G00221 [chloroplast] + 0.0043989 prot_G00256 [chloroplast] + 0.00851752 prot_G00338 [chloroplast] + 0.00354605 prot_G00504 [chloroplast] + 0.00411388 prot_G00621 [chloroplast] + 0.00334461 prot_G00713 [chloroplast] + 0.00721216 prot_G01132 [chloroplast] + 0.0106338 prot_G01526 [chloroplast] + 0.0033811 prot_G01571 [chloroplast] + 0.00330264 prot_G01630 [chloroplast] + 0.0170967 prot_G01661 [chloroplast] + 0.0112498 prot_G01666 [chloroplast] + 0.0118793 prot_G01703 [chloroplast] + 0.0254697 prot_G01707 [chloroplast] + 0.00150243 prot_P56781 [chloroplast] + 0.0025454 prot_P56782 [chloroplast] + 0.00239724 prot_P56790 [chloroplast] + 0.00163125 prot_P60129 [chloroplast] + 0.00139477 prot_P61839 [chloroplast] + 0.00161446 prot_P62095 [chloroplast] + 0.00152104 prot_P62100 [chloroplast] + 0.00138054 prot_P62109 [chloroplast] + 0.00172321 prot_P62113 [chloroplast] -> O2, oxygen [chloroplast] + 4 H+, proton [thylakoidLumen] + 2 Plastoquinol-9 [chloroplast]
   Genes: ATIshikawa_CG10140 and ATIshikawa_CG10200 and ATIshikawa_CG10510 and ATIshikawa_CG11170 and ATIshikawa_CG11340 and ATIshikawa_CG11470 and ATIshikawa_1G15610 and ATIshikawa_1G42930 and ATIshikawa_1G60460 and ATIshikawa_1G71010 and ATIshikawa_2G14360 and ATIshikawa_2G29790 and ATIshikawa_3G30240 and ATIshikawa_4G28850 and ATIshikawa_5G64990 and AtCg00070 and AtCg00080 and AtCg00220 and AtCg00300 and AtCg00550 and AtCg00560 and AtCg00570 and AtCg00690 and AtCg00700

1009. photosystem II (PSII_h_EXP_410), EC 1.10.3.9
   2 H2O, water [chloroplast] + 4 H+, proton [chloroplast] + 4 Photon [chloroplast] + 2 Plastoquinone-9 [chloroplast] + 0.00586738 prot_G00210 [chloroplast] + 0.00847227 prot_G00221 [chloroplast] + 0.0043989 prot_G00256 [chloroplast] + 0.00851752 prot_G00338 [chloroplast] + 0.00354605 prot_G00504 [chloroplast] + 0.00411388 prot_G00621 [chloroplast] + 0.00334461 prot_G00713 [chloroplast] + 0.0106049 prot_G00799 [chloroplast] + 0.00721216 prot_G01132 [chloroplast] + 0.0033811 prot_G01571 [chloroplast] + 0.0118793 prot_G01577 [chloroplast] + 0.00330264 prot_G01630 [chloroplast] + 0.0254391 prot_G01638 [chloroplast] + 0.0170967 prot_G01661 [chloroplast] + 0.0112498 prot_G01666 [chloroplast] + 0.00150243 prot_P56781 [chloroplast] + 0.0025454 prot_P56782 [chloroplast] + 0.00239724 prot_P56790 [chloroplast] + 0.00163125 prot_P60129 [chloroplast] + 0.00139477 prot_P61839 [chloroplast] + 0.00161446 prot_P62095 [chloroplast] + 0.00152104 prot_P62100 [chloroplast] + 0.00138054 prot_P62109 [chloroplast] + 0.00172321 prot_P62113 [chloroplast] -> O2, oxygen [chloroplast] + 4 H+, proton [thylakoidLumen] + 2 Plastoquinol-9 [chloroplast]
   Genes: ATIshikawa_CG10010 and ATIshikawa_CG10200 and ATIshikawa_CG10440 and ATIshikawa_CG11170 and ATIshikawa_CG11340 and ATIshikawa_CG11470 and ATIshikawa_1G15610 and ATIshikawa_1G42930 and ATIshikawa_1G60460 and ATIshikawa_1G71010 and ATIshikawa_2G14360 and ATIshikawa_2G29790 and ATIshikawa_3G30240 and ATIshikawa_3G46160 and ATIshikawa_4G28850 and AtCg00070 and AtCg00080 and AtCg00220 and AtCg00300 and AtCg00550 and AtCg00560 and AtCg00570 and AtCg00690 and AtCg00700

1010. photosystem II (PSII_h_EXP_411), EC 1.10.3.9
   2 H2O, water [chloroplast] + 4 H+, proton [chloroplast] + 4 Photon [chloroplast] + 2 Plastoquinone-9 [chloroplast] + 0.00586738 prot_G00210 [chloroplast] + 0.00847227 prot_G00221 [chloroplast] + 0.0043989 prot_G00256 [chloroplast] + 0.00851752 prot_G00338 [chloroplast] + 0.00354605 prot_G00504 [chloroplast] + 0.00411388 prot_G00621 [chloroplast] + 0.00334461 prot_G00713 [chloroplast] + 0.0106049 prot_G00799 [chloroplast] + 0.00721216 prot_G01132 [chloroplast] + 0.0170967 prot_G01548 [chloroplast] + 0.0254697 prot_G01602 [chloroplast] + 0.00330264 prot_G01630 [chloroplast] + 0.0112498 prot_G01666 [chloroplast] + 0.0118793 prot_G01703 [chloroplast] + 0.0033811 prot_G01706 [chloroplast] + 0.00150243 prot_P56781 [chloroplast] + 0.0025454 prot_P56782 [chloroplast] + 0.00239724 prot_P56790 [chloroplast] + 0.00163125 prot_P60129 [chloroplast] + 0.00139477 prot_P61839 [chloroplast] + 0.00161446 prot_P62095 [chloroplast] + 0.00152104 prot_P62100 [chloroplast] + 0.00138054 prot_P62109 [chloroplast] + 0.00172321 prot_P62113 [chloroplast] -> O2, oxygen [chloroplast] + 4 H+, proton [thylakoidLumen] + 2 Plastoquinol-9 [chloroplast]
   Genes: ATIshikawa_CG10140 and ATIshikawa_CG10200 and ATIshikawa_CG10300 and ATIshikawa_CG11170 and ATIshikawa_CG11350 and ATIshikawa_CG11460 and ATIshikawa_1G15610 and ATIshikawa_1G42930 and ATIshikawa_1G60460 and ATIshikawa_1G71010 and ATIshikawa_2G14360 and ATIshikawa_2G29790 and ATIshikawa_3G30240 and ATIshikawa_3G46160 and ATIshikawa_4G28850 and AtCg00070 and AtCg00080 and AtCg00220 and AtCg00300 and AtCg00550 and AtCg00560 and AtCg00570 and AtCg00690 and AtCg00700

1011. photosystem II (PSII_h_EXP_412), EC 1.10.3.9
   2 H2O, water [chloroplast] + 4 H+, proton [chloroplast] + 4 Photon [chloroplast] + 2 Plastoquinone-9 [chloroplast] + 0.00586738 prot_G00210 [chloroplast] + 0.00847227 prot_G00221 [chloroplast] + 0.0043989 prot_G00256 [chloroplast] + 0.00851752 prot_G00338 [chloroplast] + 0.00354605 prot_G00504 [chloroplast] + 0.00411388 prot_G00621 [chloroplast] + 0.00334461 prot_G00713 [chloroplast] + 0.0106049 prot_G00799 [chloroplast] + 0.00721216 prot_G01132 [chloroplast] + 0.0033811 prot_G01571 [chloroplast] + 0.0254697 prot_G01602 [chloroplast] + 0.00330264 prot_G01630 [chloroplast] + 0.0170967 prot_G01661 [chloroplast] + 0.0112498 prot_G01666 [chloroplast] + 0.0118793 prot_G01703 [chloroplast] + 0.00150243 prot_P56781 [chloroplast] + 0.0025454 prot_P56782 [chloroplast] + 0.00239724 prot_P56790 [chloroplast] + 0.00163125 prot_P60129 [chloroplast] + 0.00139477 prot_P61839 [chloroplast] + 0.00161446 prot_P62095 [chloroplast] + 0.00152104 prot_P62100 [chloroplast] + 0.00138054 prot_P62109 [chloroplast] + 0.00172321 prot_P62113 [chloroplast] -> O2, oxygen [chloroplast] + 4 H+, proton [thylakoidLumen] + 2 Plastoquinol-9 [chloroplast]
   Genes: ATIshikawa_CG10140 and ATIshikawa_CG10200 and ATIshikawa_CG10300 and ATIshikawa_CG11170 and ATIshikawa_CG11340 and ATIshikawa_CG11470 and ATIshikawa_1G15610 and ATIshikawa_1G42930 and ATIshikawa_1G60460 and ATIshikawa_1G71010 and ATIshikawa_2G14360 and ATIshikawa_2G29790 and ATIshikawa_3G30240 and ATIshikawa_3G46160 and ATIshikawa_4G28850 and AtCg00070 and AtCg00080 and AtCg00220 and AtCg00300 and AtCg00550 and AtCg00560 and AtCg00570 and AtCg00690 and AtCg00700

1012. photosystem II (PSII_h_EXP_413), EC 1.10.3.9
   2 H2O, water [chloroplast] + 4 H+, proton [chloroplast] + 4 Photon [chloroplast] + 2 Plastoquinone-9 [chloroplast] + 0.00586738 prot_G00210 [chloroplast] + 0.00847227 prot_G00221 [chloroplast] + 0.0043989 prot_G00256 [chloroplast] + 0.00851752 prot_G00338 [chloroplast] + 0.00354605 prot_G00504 [chloroplast] + 0.00411388 prot_G00621 [chloroplast] + 0.00334461 prot_G00713 [chloroplast] + 0.0106049 prot_G00799 [chloroplast] + 0.00721216 prot_G01132 [chloroplast] + 0.0118793 prot_G01573 [chloroplast] + 0.0254697 prot_G01602 [chloroplast] + 0.00330264 prot_G01630 [chloroplast] + 0.0170967 prot_G01661 [chloroplast] + 0.0112498 prot_G01666 [chloroplast] + 0.0033811 prot_G01706 [chloroplast] + 0.00150243 prot_P56781 [chloroplast] + 0.0025454 prot_P56782 [chloroplast] + 0.00239724 prot_P56790 [chloroplast] + 0.00163125 prot_P60129 [chloroplast] + 0.00139477 prot_P61839 [chloroplast] + 0.00161446 prot_P62095 [chloroplast] + 0.00152104 prot_P62100 [chloroplast] + 0.00138054 prot_P62109 [chloroplast] + 0.00172321 prot_P62113 [chloroplast] -> O2, oxygen [chloroplast] + 4 H+, proton [thylakoidLumen] + 2 Plastoquinol-9 [chloroplast]
   Genes: ATIshikawa_CG10200 and ATIshikawa_CG10250 and ATIshikawa_CG10300 and ATIshikawa_CG11170 and ATIshikawa_CG11340 and ATIshikawa_CG11350 and ATIshikawa_1G15610 and ATIshikawa_1G42930 and ATIshikawa_1G60460 and ATIshikawa_1G71010 and ATIshikawa_2G14360 and ATIshikawa_2G29790 and ATIshikawa_3G30240 and ATIshikawa_3G46160 and ATIshikawa_4G28850 and AtCg00070 and AtCg00080 and AtCg00220 and AtCg00300 and AtCg00550 and AtCg00560 and AtCg00570 and AtCg00690 and AtCg00700

1013. photosystem II (PSII_h_EXP_414), EC 1.10.3.9
   2 H2O, water [chloroplast] + 4 H+, proton [chloroplast] + 4 Photon [chloroplast] + 2 Plastoquinone-9 [chloroplast] + 0.00586738 prot_G00210 [chloroplast] + 0.00847227 prot_G00221 [chloroplast] + 0.0043989 prot_G00256 [chloroplast] + 0.00851752 prot_G00338 [chloroplast] + 0.00354605 prot_G00504 [chloroplast] + 0.00411388 prot_G00621 [chloroplast] + 0.00334461 prot_G00713 [chloroplast] + 0.0106049 prot_G00799 [chloroplast] + 0.00721216 prot_G01132 [chloroplast] + 0.0170967 prot_G01548 [chloroplast] + 0.0033811 prot_G01571 [chloroplast] + 0.0118793 prot_G01577 [chloroplast] + 0.0254697 prot_G01602 [chloroplast] + 0.00330264 prot_G01630 [chloroplast] + 0.0112498 prot_G01666 [chloroplast] + 0.00150243 prot_P56781 [chloroplast] + 0.0025454 prot_P56782 [chloroplast] + 0.00239724 prot_P56790 [chloroplast] + 0.00163125 prot_P60129 [chloroplast] + 0.00139477 prot_P61839 [chloroplast] + 0.00161446 prot_P62095 [chloroplast] + 0.00152104 prot_P62100 [chloroplast] + 0.00138054 prot_P62109 [chloroplast] + 0.00172321 prot_P62113 [chloroplast] -> O2, oxygen [chloroplast] + 4 H+, proton [thylakoidLumen] + 2 Plastoquinol-9 [chloroplast]
   Genes: ATIshikawa_CG10010 and ATIshikawa_CG10200 and ATIshikawa_CG10300 and ATIshikawa_CG11170 and ATIshikawa_CG11460 and ATIshikawa_CG11470 and ATIshikawa_1G15610 and ATIshikawa_1G42930 and ATIshikawa_1G60460 and ATIshikawa_1G71010 and ATIshikawa_2G14360 and ATIshikawa_2G29790 and ATIshikawa_3G30240 and ATIshikawa_3G46160 and ATIshikawa_4G28850 and AtCg00070 and AtCg00080 and AtCg00220 and AtCg00300 and AtCg00550 and AtCg00560 and AtCg00570 and AtCg00690 and AtCg00700